A KEGG organism pathway
Organism: Bradyrhizobium sp. 62B (Prokaryotes > Bacteria > Alphaproteobacteria > Bradyrhizobium)
The steps and any description are KEGG's general ones. This genome's genes are matched to them by orthology.
Only part of this genome's gene assignments is listed here.

Reaction sequence 1:
1) Pyruvate => (S)-2-Acetolactate. (S)-2-Acetolactate + CO2 <=> 2 Pyruvate (R00226, EC 2.2.1.6). Catalysed by acetolactate synthase I/III small subunit: ilvN (ML401_26485).
2) (S)-2-Acetolactate <=> 3-Hydroxy-3-methyl-2-oxobutanoic acid (R05071, EC 1.1.1.86). Catalysed by ketol-acid reductoisomerase: ilvC (ML401_26465).
3) 3-Hydroxy-3-methyl-2-oxobutanoic acid => (R)-2,3-Dihydroxy-3-methylbutanoate. (R)-2,3-Dihydroxy-3-methylbutanoate + NADP+ <=> 3-Hydroxy-3-methyl-2-oxobutanoic acid + NADPH + H+ (R04440, EC 1.1.1.86). Catalysed by ketol-acid reductoisomerase: ilvC.
* Alternative to steps 2-3: (S)-2-Acetolactate => (R)-2,3-Dihydroxy-3-methylbutanoate. (R)-2,3-Dihydroxy-3-methylbutanoate + NADP+ <=> (S)-2-Acetolactate + NADPH + H+ (R04439, EC 1.1.1.86). Catalysed by ketol-acid reductoisomerase: ilvC.
4) (R)-2,3-Dihydroxy-3-methylbutanoate => 3-Methyl-2-oxobutanoic acid. (R)-2,3-Dihydroxy-3-methylbutanoate <=> 3-Methyl-2-oxobutanoic acid + H2O (R04441, EC 4.2.1.9). Catalysed by dihydroxy-acid dehydratase: ilvD (ML401_15165), ilvD (ML401_16000), ilvD (ML401_24385).
5) 3-Methyl-2-oxobutanoic acid <=> L-Valine. L-Valine + 2-Oxoglutarate <=> 3-Methyl-2-oxobutanoic acid + L-Glutamate (R01214, EC 2.6.1.42). Catalysed by branched-chain amino acid aminotransferase: ML401_01870.
6) New starting compound: 2-Oxobutanoate => (S)-2-Aceto-2-hydroxybutanoate. Pyruvate + 2-Oxobutanoate <=> (S)-2-Aceto-2-hydroxybutanoate + CO2 (R08648, EC 2.2.1.6). Catalysed by acetolactate synthase I/III small subunit: ilvN.
7) (S)-2-Aceto-2-hydroxybutanoate <=> (R)-3-Hydroxy-3-methyl-2-oxopentanoate (R05069, EC 1.1.1.86). Catalysed by ketol-acid reductoisomerase: ilvC.
8) (R)-3-Hydroxy-3-methyl-2-oxopentanoate => (R)-2,3-Dihydroxy-3-methylpentanoate. (R)-2,3-Dihydroxy-3-methylpentanoate + NADP+ <=> (R)-3-Hydroxy-3-methyl-2-oxopentanoate + NADPH + H+ (R05068, EC 1.1.1.86). Catalysed by ketol-acid reductoisomerase: ilvC.
9) (R)-2,3-Dihydroxy-3-methylpentanoate => (S)-3-Methyl-2-oxopentanoic acid. (R)-2,3-Dihydroxy-3-methylpentanoate <=> (S)-3-Methyl-2-oxopentanoic acid + H2O (R05070, EC 4.2.1.9). Catalysed by dihydroxy-acid dehydratase: ilvD.
10) (S)-3-Methyl-2-oxopentanoic acid <=> L-Isoleucine. L-Isoleucine + 2-Oxoglutarate <=> (S)-3-Methyl-2-oxopentanoic acid + L-Glutamate (R02199, EC 2.6.1.42). Catalysed by branched-chain amino acid aminotransferase: ML401_01870.

Reaction sequence 2:
1) L-Glutamate => N-Acetyl-L-glutamate. Acetyl-CoA + L-Glutamate <=> CoA + N-Acetyl-L-glutamate (R00259, EC 2.3.1.1). Catalysed by glutamate N-acetyltransferase / amino-acid N-acetyltransferase: argJ (ML401_02000).
2) N-Acetyl-L-glutamate => N-Acetyl-L-glutamate 5-phosphate. ATP + N-Acetyl-L-glutamate <=> ADP + N-Acetyl-L-glutamate 5-phosphate (R02649, EC 2.7.2.8). Catalysed by acetylglutamate kinase: argB (ML401_32025).
3) N-Acetyl-L-glutamate 5-phosphate => N-Acetyl-L-glutamate 5-semialdehyde. N-Acetyl-L-glutamate 5-semialdehyde + Orthophosphate + NADP+ <=> N-Acetyl-L-glutamate 5-phosphate + NADPH + H+ (R03443, EC 1.2.1.38). Catalysed by N-acetyl-gamma-glutamyl-phosphate reductase: argC (ML401_17165), argC (ML401_17170).
4) N-Acetyl-L-glutamate 5-semialdehyde => N-Acetylornithine. N-Acetylornithine + 2-Oxoglutarate <=> N-Acetyl-L-glutamate 5-semialdehyde + L-Glutamate (R02283, EC 2.6.1.11). Catalysed by acetylornithine/N-succinyldiaminopimelate aminotransferase: ML401_15790.
5) N-Acetylornithine => L-Ornithine. N-Acetylornithine + H2O <=> Acetate + L-Ornithine (R00669, EC 3.5.1.16). Catalysed by acetylornithine deacetylase: ML401_18050, ML401_27070. Alternatively: N-Acetylornithine + L-Glutamate <=> L-Ornithine + N-Acetyl-L-glutamate (R02282, EC 2.3.1.35). Catalysed by glutamate N-acetyltransferase / amino-acid N-acetyltransferase: argJ.

Reaction sequence 3 (genes listed for only part of it):
1) Oxaloacetate + Acetyl-CoA => Citrate. Reaction R00351.
2) Citrate => Isocitrate. Citrate <=> cis-Aconitate + H2O (R01325, EC 4.2.1.3). Catalysed by aconitate hydratase A / 2-methylisocitrate dehydratase: acnA (ML401_00885). Then: Isocitrate <=> cis-Aconitate + H2O (R01900, EC 4.2.1.3). Catalysed by aconitate hydratase A / 2-methylisocitrate dehydratase: acnA. Alternatively: Citrate <=> Isocitrate (R01324, EC 4.2.1.3). Catalysed by aconitate hydratase A / 2-methylisocitrate dehydratase: acnA.
3) Isocitrate => 2-Oxoglutarate. Isocitrate + NADP+ <=> Oxalosuccinate + NADPH + H+ (R01899, EC 1.1.1.42). Catalysed by isocitrate dehydrogenase: ML401_21910. Then: Oxalosuccinate <=> 2-Oxoglutarate + CO2 (R00268, EC 1.1.1.42). Catalysed by isocitrate dehydrogenase: ML401_21910. Alternatively: Isocitrate + NADP+ <=> 2-Oxoglutarate + CO2 + NADPH + H+ (R00267, EC 1.1.1.42). Catalysed by isocitrate dehydrogenase: ML401_21910.

Reaction sequence 4 (genes listed for only part of it):
1) 3-Methyl-2-oxobutanoic acid + Acetyl-CoA => alpha-Isopropylmalate. alpha-Isopropylmalate + CoA <=> Acetyl-CoA + 3-Methyl-2-oxobutanoic acid + H2O (R01213, EC 2.3.3.13). Catalysed by 2-isopropylmalate synthase: cimA (ML401_12235).
2) alpha-Isopropylmalate => (2R,3S)-3-Isopropylmalate. alpha-Isopropylmalate <=> 2-Isopropylmaleate + H2O (R03968, EC 4.2.1.33). Catalysed by 3-isopropylmalate/(R)-2-methylmalate dehydratase large subunit: leuC (ML401_00775), leuC (ML401_18335), leuC (ML401_36865); 3-isopropylmalate/(R)-2-methylmalate dehydratase small subunit: leuD (ML401_00730), leuD (ML401_18330), leuD (ML401_36860). Then: (2R,3S)-3-Isopropylmalate <=> 2-Isopropylmaleate + H2O (R04001, EC 4.2.1.33). Catalysed by 3-isopropylmalate/(R)-2-methylmalate dehydratase large subunit: leuC; 3-isopropylmalate/(R)-2-methylmalate dehydratase small subunit: leuD.
3) (2R,3S)-3-Isopropylmalate => 4-Methyl-2-oxopentanoate. Reaction R04426 then R01652.

Further reactions:
* (R)-2-Methylmalate => 2-Methylmaleate. (R)-2-Methylmalate <=> 2-Methylmaleate + H2O (R03896, EC 4.2.1.35). Catalysed by 3-isopropylmalate/(R)-2-methylmalate dehydratase large subunit: leuC; 3-isopropylmalate/(R)-2-methylmalate dehydratase small subunit: leuD.
* 2-Methylmaleate => D-erythro-3-Methylmalate. 2-Methylmaleate + H2O <=> D-erythro-3-Methylmalate (R03898, EC 4.2.1.35). Catalysed by 3-isopropylmalate/(R)-2-methylmalate dehydratase large subunit: leuC; 3-isopropylmalate/(R)-2-methylmalate dehydratase small subunit: leuD.
* L-Aspartate => 4-Phospho-L-aspartate. ATP + L-Aspartate <=> ADP + 4-Phospho-L-aspartate (R00480, EC 2.7.2.4). Catalysed by aspartate kinase: ML401_01940.
* L-Aspartate 4-semialdehyde => L-2,4-Diaminobutanoate. L-Glutamate + L-Aspartate 4-semialdehyde <=> 2-Oxoglutarate + L-2,4-Diaminobutanoate (R06977, EC 2.6.1.76). Catalysed by diaminobutyrate-2-oxoglutarate transaminase: ectB (ML401_37505).
* Links 2-Oxoglutarate + L-Phenylalanine and L-Glutamate + Phenylpyruvate. L-Phenylalanine + 2-Oxoglutarate <=> Phenylpyruvate + L-Glutamate (R00694, EC 2.6.1.1). Catalysed by aspartate aminotransferase: ML401_05050.
* Links 2-Oxoglutarate + L-Tyrosine and L-Glutamate + 3-(4-Hydroxyphenyl)pyruvate. L-Tyrosine + 2-Oxoglutarate <=> 3-(4-Hydroxyphenyl)pyruvate + L-Glutamate (R00734, EC 2.6.1.1). Catalysed by aspartate aminotransferase: ML401_05050.
* 2-Oxoglutarate => Succinyl-CoA. 2-Oxoglutarate + CoA + NAD+ <=> Succinyl-CoA + CO2 + NADH + H+ (R08549, EC 1.2.1.105). Catalysed by dihydrolipoyl dehydrogenase: lpdA (ML401_00970), lpdA (ML401_15075); 2-oxoglutarate dehydrogenase E2 component (dihydrolipoamide succinyltransferase): odhB (ML401_00960).
* 2-Oxoadipate => Glutaryl-CoA. 2-Oxoadipate + CoA + NAD+ <=> Glutaryl-CoA + CO2 + NADH + H+ (R01933, EC 1.2.1.-). Catalysed by dihydrolipoyl dehydrogenase: lpdA; 2-oxoglutarate dehydrogenase E2 component (dihydrolipoamide succinyltransferase): odhB.
* Pyruvate => Acetyl-CoA. Pyruvate + CoA + NAD+ <=> Acetyl-CoA + CO2 + NADH + H+ (R00209, EC 1.2.1.104). Catalysed by pyruvate dehydrogenase E1 component subunit alpha: pdhA (ML401_15045); pyruvate dehydrogenase E1 component subunit beta: ML401_15050; dihydrolipoyl dehydrogenase: lpdA.
* 3-Methyl-2-oxobutanoic acid => 2-Methylpropanoyl-CoA. 3-Methyl-2-oxobutanoic acid + CoA + NAD+ <=> 2-Methylpropanoyl-CoA + CO2 + NADH + H+ (R01210, EC 1.2.1.25). Catalysed by dihydrolipoyl dehydrogenase: lpdA.
* 2-Oxobutanoate <=> (S)-2-Aminobutanoate. (S)-2-Aminobutanoate + 2-Oxoglutarate <=> 2-Oxobutanoate + L-Glutamate (R10991, EC 2.6.1.42). Catalysed by branched-chain amino acid aminotransferase: ML401_01870.
* (S)-3-Methyl-2-oxopentanoic acid => (S)-2-Methylbutanoyl-CoA. (S)-3-Methyl-2-oxopentanoic acid + CoA + NAD+ <=> (S)-2-Methylbutanoyl-CoA + CO2 + NADH + H+ (R03171, EC 1.2.1.25). Catalysed by dihydrolipoyl dehydrogenase: lpdA.
* Oxaloacetate <=> L-Aspartate. L-Aspartate + 2-Oxoglutarate <=> Oxaloacetate + L-Glutamate (R00355, EC 2.6.1.1). Catalysed by aspartate aminotransferase: ML401_05050.
* alpha-Isopropylmalate => (2R,3S)-3-Isopropylmalate. (2R,3S)-3-Isopropylmalate <=> alpha-Isopropylmalate (R10170, EC 4.2.1.33). Catalysed by 3-isopropylmalate/(R)-2-methylmalate dehydratase large subunit: leuC; 3-isopropylmalate/(R)-2-methylmalate dehydratase small subunit: leuD.
* 4-Methyl-2-oxopentanoate <=> L-Leucine. L-Leucine + 2-Oxoglutarate <=> 4-Methyl-2-oxopentanoate + L-Glutamate (R01090, EC 2.6.1.42). Catalysed by branched-chain amino acid aminotransferase: ML401_01870.
* 4-Methyl-2-oxopentanoate => 3-Methylbutanoyl-CoA. 4-Methyl-2-oxopentanoate + CoA + NAD+ <=> 3-Methylbutanoyl-CoA + CO2 + NADH + H+ (R01651, EC 1.2.1.25). Catalysed by dihydrolipoyl dehydrogenase: lpdA.
* L-Alanine <=> Pyruvate. L-Alanine + Glyoxylate <=> Pyruvate + Glycine (R00369, EC 2.6.1.44). Catalysed by alanine-glyoxylate transaminase / serine-glyoxylate transaminase / serine-pyruvate transaminase: ML401_23230, ML401_23240.
* 2-(2'-Methylthio)ethylmalic acid <=> 3-(2'-Methylthio)ethylmalic acid (R08620, EC 4.2.1.170). Catalysed by 3-isopropylmalate/(R)-2-methylmalate dehydratase large subunit: leuC.
* Links 2-Oxo-5-methylthiopentanoic acid and Homomethionine. 2-Oxo-5-methylthiopentanoic acid + L-Amino acid <=> Homomethionine + 2-Oxo acid (R08622, EC 2.6.1.-). Catalysed by branched-chain amino acid aminotransferase: ML401_01870.
* 2-(3'-Methylthio)propylmalic acid <=> 3-(3'-Methylthio)propylmalic acid (R08624, EC 4.2.1.170). Catalysed by 3-isopropylmalate/(R)-2-methylmalate dehydratase large subunit: leuC.
* Links 2-Oxo-6-methylthiohexanoic acid and Dihomomethionine. 2-Oxo-6-methylthiohexanoic acid + L-Amino acid <=> Dihomomethionine + 2-Oxo acid (R08626, EC 2.6.1.-). Catalysed by branched-chain amino acid aminotransferase: ML401_01870.
* 2-(4'-Methylthio)butylmalic acid <=> 3-(4'-Methylthio)butylmalic acid (R08628, EC 4.2.1.170). Catalysed by 3-isopropylmalate/(R)-2-methylmalate dehydratase large subunit: leuC.
* 2-(5'-Methylthio)pentylmalic acid <=> 3-(5'-Methylthio)pentylmalic acid (R08634, EC 4.2.1.170). Catalysed by 3-isopropylmalate/(R)-2-methylmalate dehydratase large subunit: leuC.
* 2-(6'-Methylthio)hexylmalic acid <=> 3-(6'-Methylthio)hexylmalic acid (R08641, EC 4.2.1.170). Catalysed by 3-isopropylmalate/(R)-2-methylmalate dehydratase large subunit: leuC.
* 2-(7'-Methylthio)heptylmalic acid <=> 3-(7'-Methylthio)heptylmalic acid (R08645, EC 4.2.1.170). Catalysed by 3-isopropylmalate/(R)-2-methylmalate dehydratase large subunit: leuC.

This pathway is 2-Oxocarboxylic acid metabolism - Bradyrhizobium sp. 62B.
KEGG pathway bray01210
Class: Pathway map

2-Oxocarboxylic acids, also called 2-oxo acids and alpha-keto acids, are the most elementary set of metabolites that includes pyruvate (2-oxopropanoate), 2-oxobutanoate, oxaloacetate (2-oxosuccinate) and 2-oxoglutarate. This diagram illustrates the architecture of chain extension and modification reaction modules for 2-oxocarboxylic acids. The chain extension module RM001 is a tricarboxylic pathway where acetyl-CoA derived carbon is used to extend the chain length by one. The chain modification modules RM002 (including RM032) and RM033, together with a reductive amination step (RC00006 or RC00036), generate basic and branched-chain amino acids, respectively. The modification module RM030 is used in the biosynthesis of glucosinolates, a class of plant secondary metabolites, for conversion to oxime followed by addition of thio-glucose moiety. Furthermore, the chain extension from 2-oxoadipate to 2-oxosuberate is followed by coenzyme B biosynthesis in methonogenic archaea.

Modules complete in this genome:
* Valine/isoleucine biosynthesis, pyruvate => valine / 2-oxobutanoate => isoleucine (M00019)
* Ornithine biosynthesis, glutamate => ornithine (M00028)
* Citrate cycle, first carbon oxidation, oxaloacetate => 2-oxoglutarate (M00010)
* Citrate cycle, second carbon oxidation, 2-oxoglutarate => oxaloacetate (M00011)
* Leucine biosynthesis, 2-oxoisovalerate => 2-oxoisocaproate (M00432)
